One subsystem of AGORA2 Bacillus atrophaeus C89, a genome-scale metabolic model of Bacillus atrophaeus C89, version 2.01: 20 reactions and 14 genes.

reaction | equation | compartment | EC | gene rule | PMID
S-Adenosyl-L-methionine:zymosterol C-methyltransferase | S-Adenosyl-L-methionine + zymosterol <-> S-Adenosyl-L-homocysteine + Fecosterol + H+ | cytosol | - | WP_003325704.1 or UY9_RS04410 | -
S-Adenosyl-L-methionine: Cycloartenol Methyltransferase | S-Adenosyl-L-methionine + Cycloartenol <-> 24-Methylenecycloartanol + S-Adenosyl-L-homocysteine + H+ | cytosol | - | UY9_RS04410 or WP_003325704.1 | -
S-adenosyl-L-methionine:16-methoxy-2,3-dihydro-3-hydroxytabersonine N-methyltransferase | 16-Methoxy-2,3-dihydro-3-hydroxytabersonine + S-Adenosyl-L-methionine <-> S-Adenosyl-L-homocysteine + Deacetoxyvindoline + H+ | cytosol | - | UY9_RS04115 or WP_003325633.1 | -
Deoxylimonate A-ring-lactonohydrolase | Deoxylimonate + H2O <-> Deoxylimononic acid D-ring-lactone + H+ | cytosol | - | UY9_RS00250 | -
hydroxycinnamoyl-CoA:anthocyanidin 3,5-diglucoside 5-O-glucoside-6-O-hydroxycinnamoyltransferase | Caffeoyl-CoA + Pelargonidin 3,5-di-beta-D-glucoside <-> CoA + H+ + Pelargonidin 3-glucoside 5-caffeoylglucoside | cytosol | - | UY9_RS17500 | -
hydroxycinnamoyl-CoA:anthocyanidin 3,5-diglucoside 5-O-glucoside-6-O-hydroxycinnamoyltransferase | Caffeoyl-CoA + Delphinidin 3,5-diglucoside <-> CoA + Delphinidin 3-glucoside 5-caffoyl-glucoside + H+ | cytosol | - | UY9_RS17500 | -
hydroxycinnamoyl-CoA:anthocyanidin 3,5-diglucoside 5-O-glucoside-6-O-hydroxycinnamoyltransferase | 4-coumaroyl-CoA(4-) + Pelargonidin 3,5-di-beta-D-glucoside <-> Pelargonidin 3-O-beta-D-glucoside 5-O-(6-coumaroyl-beta-D-glucoside) + CoA | cytosol | - | UY9_RS17500 | -
hydroxycinnamoyl-CoA:anthocyanidin 3,5-diglucoside 5-O-glucoside-6-O-hydroxycinnamoyltransferase | 4-coumaroyl-CoA(4-) + Delphinidin 3,5-diglucoside <-> Delphinidin 3-O-beta-D-glucoside 5-O-(6-coumaroyl-beta-D-glucoside) + CoA | cytosol | - | UY9_RS17500 | -
hydroxycinnamoyl-CoA:anthocyanidin 3,5-diglucoside 5-O-glucoside-6-O-hydroxycinnamoyltransferase | Caffeoyl-CoA + Cyanin <-> Cyanidin 3-glucoside 5-caffeoylglucoside + CoA + H+ | cytosol | - | UY9_RS17500 | -
hydroxycinnamoyl-CoA:anthocyanidin 3,5-diglucoside 5-O-glucoside-6-O-hydroxycinnamoyltransferase | 4-coumaroyl-CoA(4-) + Cyanin <-> Cyanidin 3-O-beta-D-glucoside 5-O-(6-coumaroyl-beta-D-glucoside) + CoA | cytosol | - | UY9_RS17500 | -
Kievitone-hydrate hydro-lyase | Kievitone hydrate <-> H2O + Kievitone | cytosol | - | UY9_RS18555 | -
4-Methylcatechol:oxygen 2,3-oxidoreductase(decyclizing) | 4-Methylcatechol + O2 <-> 2-Hydroxy-5-methyl-cis,cis-muconic semialdehyde + H+ | cytosol | - | WP_004430549.1 | -
3-Methylcatechol:oxygen 2,3-oxidoreductase(decyclizing) | 3-Methylcatechol + O2 <-> 2-Hydroxy-6-oxo-hept-2,4-dienoate + H+ | cytosol | - | WP_004430549.1 | -
(R)-mandelate:NAD+ 2-oxidoreductase | NAD+ + (R)-Mandelate <-> Benzoylformate + H+ + NADH | cytosol | - | UY9_RS19275 or WP_003328886.1 | -
Phaseollidin-hydrate hydro-lyase | Phaseollidin hydrate <-> H2O + Phaseollidin | cytosol | - | UY9_RS06730 | -
quinolin-2-ol, NADH:oxygen oxidoreductase (5,6-hydroxylating) | 2-Quinolinol + H+ + NADH + O2 -> 2,5,6-Trihydroxy-5,6-dihydroquinoline + NAD+ | cytosol | - | ytvA | -
quercetin:oxygen 2,3-oxidoreductase (decyclizing) | O2 + Quercetin <-> 2-Protocatechoylphloroglucinolcarboxylate + carbon monoxide | cytosol | - | WP_003326188.1 or UY9_RS06400 | -
(R)-(+)-Citronellal:NAD+ Oxidoreductase | H2O + NAD+ + (R)-(+)-Citronellal <-> Citronellate + 2 H+ + NADH | cytosol | - | UY9_RS19275 or WP_003328886.1 | -
(S)-(-)-Citronellal:NAD+ Oxidoreductase | H2O + NAD+ + (S)-3,7-Dimethyloct-6-enal <-> Citronellate + 2 H+ + NADH | cytosol | - | WP_003328886.1 or UY9_RS19275 | -
3-Vinylcatechol 1,2-dioxygenase | 3-Vinylcatechol + O2 <-> 2-Hydroxy-6-oxoocta-2,4,7-trienoate + H+ | cytosol | - | WP_004430549.1 | -

Genes: WP_003325704.1, UY9_RS04410, UY9_RS00250, UY9_RS17500, UY9_RS18555, WP_004430549.1, UY9_RS04115, WP_003325633.1, UY9_RS19275, WP_003328886.1, UY9_RS06730, ytvA, WP_003326188.1, UY9_RS06400

Subsystem: Flavonoid, isoflavonoid, and polyphenol metabolism